Arachidonic acid metabolism in Cronobacter sakazakii ES15
Subsystem of Path2Models BMID000000142503, a genome-scale metabolic model of Cronobacter sakazakii ES15. It holds 4 reactions and 3 genes.
The model assigns no subsystems; reactions are grouped by the KEGG pathway of their KEGG reaction, so a group may be only a fragment of its pathway. Arrows are two-way because the pipeline did not curate directions.

reaction | equation | compartment | EC | gene rule | PMID
MNXR17089_i: Glutathione: 15-HPETE oxidoreductase | 15(S)-HPETE(1-) + 2 glutathione <-> glutathione disulfide(2-) + H2O + 15(S)-HETE(1-) | intracellular | 1.11.1.9 | ES15_2267 | -
MNXR60350_i: Glutathione: 5-HPETE oxidoreductase | 2 glutathione + 5(S)-HPTE <-> glutathione disulfide(2-) + H2O + 5-hydroxy-6E,8Z,11Z,14Z-icosatetraenoate | intracellular | 1.11.1.9 | ES15_2267 | -
MNXR48431_i: Phosphatidylcholine 2-acylhydrolase | arachidonate + 1-acylglycerophosphocholine <-> a 1,2-diacyl-sn-glycero-3-phosphocholine + H2O | intracellular | 3.1.1.4 | ES15_3670 | -
MNXR59551_i: (5-Glutamyl)-peptide:amino-acid 5-glutamyltransferase | H(+) + an L-amino acid + leukotriene C4 <-> 5-L-glutamyl amino acid + leukotriene D4 | intracellular | 2.3.2.2 | ES15_0229 | -

Genes: ES15_2267, ES15_3670, ES15_0229